One subsystem of output_orthofinder_from_ec042 (PaulineGHG/aucomana), a genome-scale metabolic model of an organism or community that the file does not name: 3 reactions and 3 genes.

- L-aspartate + dioxygen => H+ + 2-iminosuccinate + hydrogen peroxide in the cytosol. L-aspartate oxidase (quinolinate synthetase B)., encoded by c3098.
- 2-iminosuccinate + glycerone phosphate => quinolinate + 2 H2O + phosphate in the cytosol. quinolinate synthetase A, encoded by c0825.
- 5-phospho-α-D-ribose 1-diphosphate + quinolinate + 2 H+ => CO2 + β-nicotinate D-ribonucleotide + diphosphate in the cytosol. nicotinate-nucleotide pyrophosphorylase [carboxylating], encoded by c0128.

Subsystem: superpathway of nicotine biosynthesis